# Glycolysis / Gluconeogenesis - Bacillus amyloliquefaciens DSM 7
KEGG pathway bao00010
Organism: Bacillus amyloliquefaciens DSM 7 (Prokaryotes > Bacteria > Bacilli > Bacillus)
The steps and any description are KEGG's general ones. This genome's genes are matched to them by orthology.
Class: Metabolism > Carbohydrate metabolism

[Glycolysis (Embden-Meyerhof pathway), glucose => pyruvate (module M00001, complete in this genome)]
1) alpha-D-Glucose => alpha-D-Glucose 6-phosphate. ATP + alpha-D-Glucose <=> ADP + alpha-D-Glucose 6-phosphate (R01786, EC 2.7.1.2). Catalysed by glucokinase: glcK (BAMF_2386).
2) alpha-D-Glucose 6-phosphate <=> D-Fructose 6-phosphate (R13199, EC 5.3.1.9). Catalysed by glucose-6-phosphate isomerase: pgi (BAMF_2935).
3) D-Fructose 6-phosphate => D-Fructose 1,6-bisphosphate. ATP + D-Fructose 6-phosphate <=> ADP + D-Fructose 1,6-bisphosphate (R00756, EC 2.7.1.11). Catalysed by 6-phosphofructokinase 1: pfkA (BAMF_2722).
4) D-Fructose 1,6-bisphosphate <=> Glycerone phosphate + D-Glyceraldehyde 3-phosphate (R01068, EC 4.1.2.13). Catalysed by fructose-bisphosphate aldolase, class II: fbaA (BAMF_3549).
5) Glycerone phosphate <=> D-Glyceraldehyde 3-phosphate. D-Glyceraldehyde 3-phosphate <=> Glycerone phosphate (R01015, EC 5.3.1.1). Catalysed by triosephosphate isomerase (TIM): tpiA (BAMF_3254).
6) D-Glyceraldehyde 3-phosphate <=> 3-Phospho-D-glyceroyl phosphate. D-Glyceraldehyde 3-phosphate + Orthophosphate + NAD+ <=> 3-Phospho-D-glyceroyl phosphate + NADH + H+ (R01061, EC 1.2.1.12, 1.2.1.59). Catalysed by glyceraldehyde 3-phosphate dehydrogenase (phosphorylating): gapA (BAMF_3256); glyceraldehyde-3-phosphate dehydrogenase (NAD(P)+) (phosphorylating): gapB (BAMF_2705). Alternatively: D-Glyceraldehyde 3-phosphate + Orthophosphate + NADP+ <=> 3-Phospho-D-glyceroyl phosphate + NADPH + H+ (R01063, EC 1.2.1.59). Catalysed by glyceraldehyde-3-phosphate dehydrogenase (NAD(P)+) (phosphorylating): gapB.
7) 3-Phospho-D-glyceroyl phosphate <=> 3-Phospho-D-glycerate. ATP + 3-Phospho-D-glycerate <=> ADP + 3-Phospho-D-glyceroyl phosphate (R01512, EC 2.7.2.3). Catalysed by phosphoglycerate kinase: pgk (BAMF_3255).
8) 3-Phospho-D-glycerate <=> 2-Phospho-D-glycerate. 2-Phospho-D-glycerate <=> 3-Phospho-D-glycerate (R01518, EC 5.4.2.12). Catalysed by 2,3-bisphosphoglycerate-independent phosphoglycerate mutase: pgm (BAMF_3253).
9) 2-Phospho-D-glycerate <=> Phosphoenolpyruvate. 2-Phospho-D-glycerate <=> Phosphoenolpyruvate + H2O (R00658, EC 4.2.1.11). Catalysed by enolase 1/2/3: eno (BAMF_3252).
10) Phosphoenolpyruvate => Pyruvate. ATP + Pyruvate <=> ADP + Phosphoenolpyruvate (R00200, EC 2.7.1.40). Catalysed by pyruvate kinase: pyk (BAMF_2721).

[Gluconeogenesis, oxaloacetate => fructose-6P (module M00003, complete in this genome)]
1) Oxaloacetate => Phosphoenolpyruvate. ATP + Oxaloacetate <=> ADP + Phosphoenolpyruvate + CO2 (R00341, EC 4.1.1.49). Catalysed by phosphoenolpyruvate carboxykinase (ATP): pckA (BAMF_2839).
2) Phosphoenolpyruvate <=> 2-Phospho-D-glycerate. Reaction R00658 (eno), as in step 9 of module M00001.
3) 2-Phospho-D-glycerate <=> 3-Phospho-D-glycerate. Reaction R01518 (pgm), as in step 8 of module M00001.
4) 3-Phospho-D-glycerate <=> 3-Phospho-D-glyceroyl phosphate. Reaction R01512 (pgk), as in step 7 of module M00001.
5) 3-Phospho-D-glyceroyl phosphate <=> D-Glyceraldehyde 3-phosphate. Reaction R01061 (gapA, gapB), as in step 6 of module M00001. Alternatively: Reaction R01063 (gapB), as in step 6 of module M00001.
6) D-Glyceraldehyde 3-phosphate <=> Glycerone phosphate. Reaction R01015 (tpiA), as in step 5 of module M00001.
7) Glycerone phosphate + D-Glyceraldehyde 3-phosphate <=> D-Fructose 1,6-bisphosphate. Reaction R01068 (fbaA), as in step 4 of module M00001.
8) D-Fructose 1,6-bisphosphate => D-Fructose 6-phosphate. D-Fructose 1,6-bisphosphate + H2O <=> D-Fructose 6-phosphate + Orthophosphate (R00762, EC 3.1.3.11). Catalysed by fructose-1,6-bisphosphatase II: glpX (BAMF_3546); fructose-1,6-bisphosphatase III: fbp (BAMF_3825).

[Pyruvate oxidation, pyruvate => acetyl-CoA (module M00307, complete in this genome)]
1) Pyruvate + Thiamin diphosphate => 2-(alpha-Hydroxyethyl)thiamine diphosphate. Pyruvate + Thiamin diphosphate <=> 2-(alpha-Hydroxyethyl)thiamine diphosphate + CO2 (R00014, EC 1.2.4.1). Catalysed by pyruvate dehydrogenase E1 component subunit alpha: pdhA (BAMF_1533); pyruvate dehydrogenase E1 component subunit beta: pdhB (BAMF_1534).
2) 2-(alpha-Hydroxyethyl)thiamine diphosphate + Enzyme N6-(lipoyl)lysine <=> [Dihydrolipoyllysine-residue acetyltransferase] S-acetyldihydrolipoyllysine + Thiamin diphosphate (R03270, EC 1.2.4.1). Catalysed by pyruvate dehydrogenase E1 component subunit alpha: pdhA; pyruvate dehydrogenase E1 component subunit beta: pdhB.
3) [Dihydrolipoyllysine-residue acetyltransferase] S-acetyldihydrolipoyllysine <=> Acetyl-CoA + Enzyme N6-(dihydrolipoyl)lysine. Acetyl-CoA + Enzyme N6-(dihydrolipoyl)lysine <=> CoA + [Dihydrolipoyllysine-residue acetyltransferase] S-acetyldihydrolipoyllysine (R02569, EC 2.3.1.12). Catalysed by pyruvate dehydrogenase E2 component (dihydrolipoyllysine-residue acetyltransferase): acoC (BAMF_0783), pdhC (BAMF_1535).
  Alternative to steps 1-3: Pyruvate => Acetyl-CoA. Pyruvate + CoA + NAD+ <=> Acetyl-CoA + CO2 + NADH + H+ (R00209, EC 1.2.1.104). Catalysed by pyruvate dehydrogenase E1 component subunit alpha: pdhA; pyruvate dehydrogenase E1 component subunit beta: pdhB; dihydrolipoyl dehydrogenase: acoL (BAMF_0784), pdhD (BAMF_1536), lpdV (BAMF_2303); pyruvate dehydrogenase E2 component (dihydrolipoyllysine-residue acetyltransferase): acoC, pdhC.
4) Enzyme N6-(dihydrolipoyl)lysine <=> Enzyme N6-(lipoyl)lysine. Enzyme N6-(dihydrolipoyl)lysine + NAD+ <=> Enzyme N6-(lipoyl)lysine + NADH + H+ (R07618, EC 1.8.1.4). Catalysed by dihydrolipoyl dehydrogenase: acoL, pdhD, lpdV.

[Further reactions]
  alpha-D-Glucose <=> beta-D-Glucose (R01602, EC 5.1.3.3). Catalysed by aldose 1-epimerase: yoxA (BAMF_1941).
  beta-D-Glucose => beta-D-Glucose 6-phosphate. ATP + beta-D-Glucose <=> ADP + beta-D-Glucose 6-phosphate (R01600, EC 2.7.1.2). Catalysed by glucokinase: glcK.
  alpha-D-Glucose 6-phosphate <=> beta-D-Glucose 6-phosphate (R02739, EC 5.3.1.9). Catalysed by glucose-6-phosphate isomerase: pgi.
  alpha-D-Glucose 6-phosphate <=> beta-D-Fructose 6-phosphate (R02740, EC 5.3.1.9). Catalysed by glucose-6-phosphate isomerase: pgi.
  Acetate => Acetyl-CoA. ATP + Acetate + CoA <=> AMP + Diphosphate + Acetyl-CoA (R00235, EC 6.2.1.1). Catalysed by acetyl-CoA synthetase: ytcI (BAMF_2748), acsA (BAMF_2768).
  Acetaldehyde <=> Acetate. Acetaldehyde + NAD+ + H2O <=> Acetate + NADH + H+ (R00710, EC 1.2.1.3). Catalysed by aldehyde dehydrogenase (NAD+): dhaS (BAMF_2002), aldX (BAMF_3798).
  (S)-Lactate <=> Pyruvate. (S)-Lactate + NAD+ <=> Pyruvate + NADH + H+ (R00703, EC 1.1.1.27). Catalysed by L-lactate dehydrogenase: ldh (BAMF_0277).
  Ethanol <=> Acetaldehyde. Ethanol + NADP+ <=> Acetaldehyde + NADPH + H+ (R00746, EC 1.1.1.2). Catalysed by alcohol dehydrogenase (NADP+): adhA (BAMF_0479).
  Ethanol <=> Acetaldehyde. Ethanol + NAD+ <=> Acetaldehyde + NADH + H+ (R00754, EC 1.1.1.1). Catalysed by S-(hydroxymethyl)glutathione dehydrogenase / alcohol dehydrogenase: RBAM_003560 (BAMF_0303), adhB (BAMF_0490); alcohol dehydrogenase, propanol-preferring: RBAM017440 (BAMF_1848).
  D-Glucose 1-phosphate <=> alpha-D-Glucose 6-phosphate (R00959, EC 5.4.2.2). Catalysed by phosphoglucomutase: pgcA (BAMF_1027).
  D-Glucose => alpha-D-Glucose 6-phosphate. Protein N(pi)-phospho-L-histidine + D-Glucose <=> Protein histidine + alpha-D-Glucose 6-phosphate (R02738, EC 2.7.1.199). Catalysed by sugar PTS system EIIA component: ypqE (BAMF_2123); glucose PTS system EIICBA or EIICB component: ptsG (BAMF_1466).
  Salicin => Salicin 6-phosphate. Protein N(pi)-phospho-L-histidine + Salicin <=> Protein histidine + Salicin 6-phosphate (R04394, EC 2.7.1.-). Catalysed by sugar PTS system EIIA component: ypqE.
  Salicin 6-phosphate => beta-D-Glucose 6-phosphate. Salicin 6-phosphate + H2O <=> Salicyl alcohol + beta-D-Glucose 6-phosphate (R05134, EC 3.2.1.86). Catalysed by 6-phospho-beta-glucosidase: licH (BAMF_3687); 6-phospho-beta-glucosidase: bglC (BAMF_0306), bglA (BAMF_2032), gmuD (BAMF_3702), bglH (BAMF_3748).
  Arbutin => Arbutin 6-phosphate. Protein N(pi)-phospho-L-histidine + Arbutin <=> Protein histidine + Arbutin 6-phosphate (R05132, EC 2.7.1.-). Catalysed by sugar PTS system EIIA component: ypqE.
  Arbutin 6-phosphate => beta-D-Glucose 6-phosphate. Arbutin 6-phosphate + H2O <=> Hydroquinone + beta-D-Glucose 6-phosphate (R05133, EC 3.2.1.86). Catalysed by 6-phospho-beta-glucosidase: licH; 6-phospho-beta-glucosidase: bglC, bglA, gmuD, bglH.

[Modules complete in this genome]
  Glycolysis, core module involving three-carbon compounds (M00002)
  Gluconeogenesis, oxaloacetate => fructose-6P (M00003)
  Glycolysis (Embden-Meyerhof pathway), glucose => pyruvate (M00001)
  Pyruvate oxidation, pyruvate => acetyl-CoA (M00307)
